Pathway: Biosynthesis of amino acids - Segatella baroniae
KEGG pathway sbao01230
Organism: Segatella baroniae (Prokaryotes > Bacteria > Bacteroidota > Segatella)
Derived from the reference map by orthology, which does not show that the pathway is active here.
Only part of this genome's gene assignments is listed here.
Class: Pathway map

[Valine/isoleucine biosynthesis, pyruvate => valine / 2-oxobutanoate => isoleucine (module M00019, complete in this genome)]
1. Pyruvate => (S)-2-Acetolactate. (S)-2-Acetolactate + CO2 <=> 2 Pyruvate (R00226, EC 2.2.1.6). Catalysed by acetolactate synthase I/II/III large subunit: ilvB (L6469_05280); acetolactate synthase I/III small subunit: ilvN (L6469_05275).
2. (S)-2-Acetolactate <=> 3-Hydroxy-3-methyl-2-oxobutanoic acid (R05071, EC 1.1.1.86). Catalysed by ketol-acid reductoisomerase: ilvC (L6469_05265).
3. 3-Hydroxy-3-methyl-2-oxobutanoic acid => (R)-2,3-Dihydroxy-3-methylbutanoate. (R)-2,3-Dihydroxy-3-methylbutanoate + NADP+ <=> 3-Hydroxy-3-methyl-2-oxobutanoic acid + NADPH + H+ (R04440, EC 1.1.1.86). Catalysed by ketol-acid reductoisomerase: ilvC.
* Alternative to steps 2-3: (S)-2-Acetolactate => (R)-2,3-Dihydroxy-3-methylbutanoate. (R)-2,3-Dihydroxy-3-methylbutanoate + NADP+ <=> (S)-2-Acetolactate + NADPH + H+ (R04439, EC 1.1.1.86). Catalysed by ketol-acid reductoisomerase: ilvC.
4. (R)-2,3-Dihydroxy-3-methylbutanoate => 3-Methyl-2-oxobutanoic acid. (R)-2,3-Dihydroxy-3-methylbutanoate <=> 3-Methyl-2-oxobutanoic acid + H2O (R04441, EC 4.2.1.9). Catalysed by dihydroxy-acid dehydratase: ilvD (L6469_05285).
5. 3-Methyl-2-oxobutanoic acid <=> L-Valine. Reaction R01214.
6. New starting compound: 2-Oxobutanoate => (S)-2-Aceto-2-hydroxybutanoate. Pyruvate + 2-Oxobutanoate <=> (S)-2-Aceto-2-hydroxybutanoate + CO2 (R08648, EC 2.2.1.6). Catalysed by acetolactate synthase I/II/III large subunit: ilvB; acetolactate synthase I/III small subunit: ilvN.
7. (S)-2-Aceto-2-hydroxybutanoate <=> (R)-3-Hydroxy-3-methyl-2-oxopentanoate (R05069, EC 1.1.1.86). Catalysed by ketol-acid reductoisomerase: ilvC.
8. (R)-3-Hydroxy-3-methyl-2-oxopentanoate => (R)-2,3-Dihydroxy-3-methylpentanoate. (R)-2,3-Dihydroxy-3-methylpentanoate + NADP+ <=> (R)-3-Hydroxy-3-methyl-2-oxopentanoate + NADPH + H+ (R05068, EC 1.1.1.86). Catalysed by ketol-acid reductoisomerase: ilvC.
9. (R)-2,3-Dihydroxy-3-methylpentanoate => (S)-3-Methyl-2-oxopentanoic acid. (R)-2,3-Dihydroxy-3-methylpentanoate <=> (S)-3-Methyl-2-oxopentanoic acid + H2O (R05070, EC 4.2.1.9). Catalysed by dihydroxy-acid dehydratase: ilvD.
10. (S)-3-Methyl-2-oxopentanoic acid <=> L-Isoleucine. Reaction R02199.

[Histidine biosynthesis, PRPP => histidine (module M00026, complete in this genome)]
1. 5-Phospho-alpha-D-ribose 1-diphosphate => 1-(5-Phospho-D-ribosyl)-ATP. 1-(5-Phospho-D-ribosyl)-ATP + Diphosphate <=> ATP + 5-Phospho-alpha-D-ribose 1-diphosphate (R01071, EC 2.4.2.17). Catalysed by ATP phosphoribosyltransferase: hisG (L6469_04740).
2. 1-(5-Phospho-D-ribosyl)-ATP => Phosphoribosyl-AMP. 1-(5-Phospho-D-ribosyl)-ATP + H2O <=> Phosphoribosyl-AMP + Diphosphate (R04035, EC 3.6.1.31). Catalysed by phosphoribosyl-AMP cyclohydrolase / phosphoribosyl-ATP pyrophosphohydrolase: hisIE (L6469_01560).
3. Phosphoribosyl-AMP => 5-(5-Phospho-D-ribosylaminoformimino)-1-(5-phosphoribosyl)-imidazole-4-carboxamide. Phosphoribosyl-AMP + H2O <=> 5-(5-Phospho-D-ribosylaminoformimino)-1-(5-phosphoribosyl)-imidazole-4-carboxamide (R04037, EC 3.5.4.19). Catalysed by phosphoribosyl-AMP cyclohydrolase / phosphoribosyl-ATP pyrophosphohydrolase: hisIE.
4. 5-(5-Phospho-D-ribosylaminoformimino)-1-(5-phosphoribosyl)-imidazole-4-carboxamide <=> N-(5'-Phospho-D-1'-ribulosylformimino)-5-amino-1-(5''-phospho-D-ribosyl)-4-imidazolecarboxamide (R04640, EC 5.3.1.16). Catalysed by phosphoribosylformimino-5-aminoimidazole carboxamide ribotide isomerase: hisA (L6469_01570).
5. N-(5'-Phospho-D-1'-ribulosylformimino)-5-amino-1-(5''-phospho-D-ribosyl)-4-imidazolecarboxamide => D-erythro-1-(Imidazol-4-yl)glycerol 3-phosphate. N-(5'-Phospho-D-1'-ribulosylformimino)-5-amino-1-(5''-phospho-D-ribosyl)-4-imidazolecarboxamide + L-Glutamine <=> D-erythro-1-(Imidazol-4-yl)glycerol 3-phosphate + 1-(5'-Phosphoribosyl)-5-amino-4-imidazolecarboxamide + L-Glutamate (R04558, EC 4.3.2.10). Catalysed by imidazole glycerol-phosphate synthase subunit HisF: hisF (L6469_01565); imidazole glycerol-phosphate synthase subunit HisH: hisH (L6469_01575).
6. D-erythro-1-(Imidazol-4-yl)glycerol 3-phosphate => 3-(Imidazol-4-yl)-2-oxopropyl phosphate. D-erythro-1-(Imidazol-4-yl)glycerol 3-phosphate <=> 3-(Imidazol-4-yl)-2-oxopropyl phosphate + H2O (R03457, EC 4.2.1.19). Catalysed by imidazoleglycerol-phosphate dehydratase / histidinol-phosphatase: hisB (L6469_01395).
7. 3-(Imidazol-4-yl)-2-oxopropyl phosphate => L-Histidinol phosphate. Reaction R03243.
8. L-Histidinol phosphate => L-Histidinol. L-Histidinol phosphate + H2O <=> L-Histidinol + Orthophosphate (R03013, EC 3.1.3.15). Catalysed by imidazoleglycerol-phosphate dehydratase / histidinol-phosphatase: hisB.
9. L-Histidinol => L-Histidinal. L-Histidinol + NAD+ <=> L-Histidinal + NADH + H+ (R03012, EC 1.1.1.23). Catalysed by histidinol dehydrogenase: hisD (L6469_04745).
10. L-Histidinal => L-Histidine. L-Histidinal + H2O + NAD+ <=> L-Histidine + NADH + H+ (R01163, EC 1.1.1.23). Catalysed by histidinol dehydrogenase: hisD.

[Lysine biosynthesis, DAP aminotransferase pathway, aspartate => lysine (module M00527, complete in this genome)]
1. L-Aspartate => 4-Phospho-L-aspartate. ATP + L-Aspartate <=> ADP + 4-Phospho-L-aspartate (R00480, EC 2.7.2.4). Catalysed by aspartate kinase: L6469_01550; bifunctional aspartokinase / homoserine dehydrogenase 1: thrA (L6469_04920).
2. 4-Phospho-L-aspartate => L-Aspartate 4-semialdehyde. Reaction R02291.
3. L-Aspartate 4-semialdehyde => (2S,4S)-4-Hydroxy-2,3,4,5-tetrahydrodipicolinate. L-Aspartate 4-semialdehyde + Pyruvate <=> (2S,4S)-4-Hydroxy-2,3,4,5-tetrahydrodipicolinate + H2O (R10147, EC 4.3.3.7). Catalysed by 4-hydroxy-tetrahydrodipicolinate synthase: dapA (L6469_02125).
4. (2S,4S)-4-Hydroxy-2,3,4,5-tetrahydrodipicolinate => 2,3,4,5-Tetrahydrodipicolinate. 2,3,4,5-Tetrahydrodipicolinate + NAD+ + H2O <=> (2S,4S)-4-Hydroxy-2,3,4,5-tetrahydrodipicolinate + NADH + H+ (R04198, EC 1.17.1.8). Catalysed by 4-hydroxy-tetrahydrodipicolinate reductase: dapB (L6469_08825). Alternatively: 2,3,4,5-Tetrahydrodipicolinate + NADP+ + H2O <=> (2S,4S)-4-Hydroxy-2,3,4,5-tetrahydrodipicolinate + NADPH + H+ (R04199, EC 1.17.1.8). Catalysed by 4-hydroxy-tetrahydrodipicolinate reductase: dapB.
5. 2,3,4,5-Tetrahydrodipicolinate => LL-2,6-Diaminoheptanedioate. Reaction R07613.
6. LL-2,6-Diaminoheptanedioate <=> meso-2,6-Diaminoheptanedioate (R02735, EC 5.1.1.7). Catalysed by diaminopimelate epimerase: dapF (L6469_09870).
7. meso-2,6-Diaminoheptanedioate => L-Lysine. meso-2,6-Diaminoheptanedioate <=> L-Lysine + CO2 (R00451, EC 4.1.1.20). Catalysed by diaminopimelate decarboxylase: lysA (L6469_01545).

[Tryptophan biosynthesis, chorismate => tryptophan (module M00023, complete in this genome)]
1. Chorismate => Anthranilate. Chorismate + Ammonia <=> Anthranilate + Pyruvate + H2O (R00985, EC 4.1.3.27). Catalysed by anthranilate synthase component I: L6469_00595; anthranilate synthase component II: L6469_00600. Alternatively: Chorismate + L-Glutamine <=> Anthranilate + Pyruvate + L-Glutamate (R00986, EC 4.1.3.27). Catalysed by anthranilate synthase component I: L6469_00595; anthranilate synthase component II: L6469_00600.
2. Anthranilate => N-(5-Phospho-D-ribosyl)anthranilate. N-(5-Phospho-D-ribosyl)anthranilate + Diphosphate <=> Anthranilate + 5-Phospho-alpha-D-ribose 1-diphosphate (R01073, EC 2.4.2.18). Catalysed by anthranilate phosphoribosyltransferase: trpD (L6469_00570).
3. N-(5-Phospho-D-ribosyl)anthranilate => 1-(2-Carboxyphenylamino)-1-deoxy-D-ribulose 5-phosphate. Reaction R03509.
4. 1-(2-Carboxyphenylamino)-1-deoxy-D-ribulose 5-phosphate => Indoleglycerol phosphate. 1-(2-Carboxyphenylamino)-1-deoxy-D-ribulose 5-phosphate <=> Indoleglycerol phosphate + CO2 + H2O (R03508, EC 4.1.1.48). Catalysed by indole-3-glycerol phosphate synthase: trpC (L6469_00575).
5. Indoleglycerol phosphate => L-Tryptophan. L-Serine + Indoleglycerol phosphate <=> L-Tryptophan + D-Glyceraldehyde 3-phosphate + H2O (R02722, EC 4.2.1.20). Catalysed by tryptophan synthase alpha chain: trpA (L6469_00585); tryptophan synthase beta chain: trpB (L6469_00590); tryptophan synthase beta chain: L6469_05615.

[Serine biosynthesis, glycerate-3P => serine (module M00020, complete in this genome)]
1. 3-Phospho-D-glycerate <=> 3-Phosphonooxypyruvate. 3-Phospho-D-glycerate + NAD+ <=> 3-Phosphonooxypyruvate + NADH + H+ (R01513, EC 1.1.1.95). Catalysed by D-3-phosphoglycerate dehydrogenase / 2-oxoglutarate reductase: L6469_02235.
2. 3-Phosphonooxypyruvate <=> O-Phospho-L-serine. O-Phospho-L-serine + 2-Oxoglutarate <=> 3-Phosphonooxypyruvate + L-Glutamate (R04173, EC 2.6.1.52). Catalysed by phosphoserine aminotransferase: serC (L6469_02230).
3. O-Phospho-L-serine => L-Serine. O-Phospho-L-serine + H2O <=> L-Serine + Orthophosphate (R00582, EC 3.1.3.3). Catalysed by phosphoserine phosphatase: serB (L6469_14245).

[Citrate cycle, first carbon oxidation, oxaloacetate => 2-oxoglutarate (module M00010, complete in this genome)]
1. Oxaloacetate + Acetyl-CoA => Citrate. Citrate + CoA <=> Acetyl-CoA + H2O + Oxaloacetate (R00351, EC 2.3.3.1, 2.3.3.5). Catalysed by citrate synthase: L6469_05095.
2. Citrate => Isocitrate. Citrate <=> cis-Aconitate + H2O (R01325, EC 4.2.1.3). Catalysed by aconitate hydratase: L6469_05100. Then: Isocitrate <=> cis-Aconitate + H2O (R01900, EC 4.2.1.3). Catalysed by aconitate hydratase: L6469_05100. Alternatively: Citrate <=> Isocitrate (R01324, EC 4.2.1.3). Catalysed by aconitate hydratase: L6469_05100.
3. Isocitrate => 2-Oxoglutarate. Isocitrate + NADP+ <=> Oxalosuccinate + NADPH + H+ (R01899, EC 1.1.1.42). Catalysed by isocitrate dehydrogenase: L6469_10355. Then: Oxalosuccinate <=> 2-Oxoglutarate + CO2 (R00268, EC 1.1.1.42). Catalysed by isocitrate dehydrogenase: L6469_10355. Alternatively: Isocitrate + NADP+ <=> 2-Oxoglutarate + CO2 + NADPH + H+ (R00267, EC 1.1.1.42). Catalysed by isocitrate dehydrogenase: L6469_10355.

[Isoleucine biosynthesis, pyruvate => 2-oxobutanoate (module M00535, complete in this genome)]
1. Pyruvate => (R)-2-Methylmalate. Reaction R07399.
2. (R)-2-Methylmalate => 2-Methylmaleate. (R)-2-Methylmalate <=> 2-Methylmaleate + H2O (R03896, EC 4.2.1.35). Catalysed by 3-isopropylmalate/(R)-2-methylmalate dehydratase large subunit: leuC (L6469_02670); 3-isopropylmalate/(R)-2-methylmalate dehydratase small subunit: leuD (L6469_02675).
3. 2-Methylmaleate => D-erythro-3-Methylmalate. 2-Methylmaleate + H2O <=> D-erythro-3-Methylmalate (R03898, EC 4.2.1.35). Catalysed by 3-isopropylmalate/(R)-2-methylmalate dehydratase large subunit: leuC; 3-isopropylmalate/(R)-2-methylmalate dehydratase small subunit: leuD.
4. D-erythro-3-Methylmalate => 2-Oxobutanoate. 2-Oxobutanoate + CO2 + NADH + H+ <=> D-erythro-3-Methylmalate + NAD+ (R00994, EC 1.1.1.85). Catalysed by 3-isopropylmalate dehydrogenase: leuB (L6469_02685).

[Proline biosynthesis, glutamate => proline (module M00015, complete in this genome)]
1. L-Glutamate => L-Glutamyl 5-phosphate. ATP + L-Glutamate <=> ADP + L-Glutamyl 5-phosphate (R00239, EC 2.7.2.11). Catalysed by glutamate 5-kinase: proB (L6469_08280).
2. L-Glutamyl 5-phosphate => L-Glutamate 5-semialdehyde. Reaction R03313.
3. L-Glutamate 5-semialdehyde => (S)-1-Pyrroline-5-carboxylate. L-Glutamate 5-semialdehyde <=> (S)-1-Pyrroline-5-carboxylate + H2O (R03314). Non-enzymatic.
4. (S)-1-Pyrroline-5-carboxylate => L-Proline. L-Proline + NADP+ <=> (S)-1-Pyrroline-5-carboxylate + NADPH + H+ (R01251, EC 1.5.1.2). Catalysed by pyrroline-5-carboxylate reductase: proC (L6469_08265).

[Methionine biosynthesis, aspartate => homoserine => methionine (module M00017, partly present)]
1. L-Aspartate => 4-Phospho-L-aspartate. Reaction R00480 (L6469_01550, thrA), as in step 1 of module M00527.
2. 4-Phospho-L-aspartate => L-Aspartate 4-semialdehyde. Reaction R02291.
3. L-Aspartate 4-semialdehyde => L-Homoserine. L-Homoserine + NAD+ <=> L-Aspartate 4-semialdehyde + NADH + H+ (R01773, EC 1.1.1.3). Catalysed by bifunctional aspartokinase / homoserine dehydrogenase 1: thrA. Alternatively: L-Homoserine + NADP+ <=> L-Aspartate 4-semialdehyde + NADPH + H+ (R01775, EC 1.1.1.3). Catalysed by bifunctional aspartokinase / homoserine dehydrogenase 1: thrA.
4. L-Homoserine => O-Succinyl-L-homoserine. Succinyl-CoA + L-Homoserine <=> CoA + O-Succinyl-L-homoserine (R01777, EC 2.3.1.46). Catalysed by homoserine O-succinyltransferase/O-acetyltransferase: metA (L6469_05115).
5. O-Succinyl-L-homoserine => L-Cystathionine. Reaction R03260.
6. From the product of step 3: L-Homoserine => O-Phospho-L-homoserine. Reaction R01771.
7. O-Phospho-L-homoserine => L-Cystathionine. Reaction R13363.
8. L-Cystathionine => L-Homocysteine. Reaction R01286.
9. L-Homocysteine => L-Methionine. 5-Methyltetrahydrofolate + L-Homocysteine <=> Tetrahydrofolate + L-Methionine (R00946, EC 2.1.1.13). Catalysed by 5-methyltetrahydrofolate--homocysteine methyltransferase: metH (L6469_02970). Alternatively: 5-Methyltetrahydropteroyltri-L-glutamate + L-Homocysteine <=> Tetrahydropteroyltri-L-glutamate + L-Methionine (R04405, EC 2.1.1.14). Catalysed by 5-methyltetrahydropteroyltriglutamate--homocysteine methyltransferase: metE (L6469_03485).

[Arginine biosynthesis, glutamate => acetylcitrulline => arginine (module M00845, partly present)]
1. L-Glutamate => N-Acetyl-L-glutamate. Reaction R00259.
2. N-Acetyl-L-glutamate => N-Acetyl-L-glutamate 5-phosphate. ATP + N-Acetyl-L-glutamate <=> ADP + N-Acetyl-L-glutamate 5-phosphate (R02649, EC 2.7.2.8). Catalysed by acetylglutamate kinase: argB (L6469_08710).
3. N-Acetyl-L-glutamate 5-phosphate => N-Acetyl-L-glutamate 5-semialdehyde. N-Acetyl-L-glutamate 5-semialdehyde + Orthophosphate + NADP+ <=> N-Acetyl-L-glutamate 5-phosphate + NADPH + H+ (R03443, EC 1.2.1.38). Catalysed by N-acetyl-gamma-glutamyl-phosphate reductase: argC (L6469_08255).
4. N-Acetyl-L-glutamate 5-semialdehyde => N-Acetylornithine. N-Acetylornithine + 2-Oxoglutarate <=> N-Acetyl-L-glutamate 5-semialdehyde + L-Glutamate (R02283, EC 2.6.1.11). Catalysed by acetylornithine/N-succinyldiaminopimelate aminotransferase: L6469_08260.
5. N-Acetylornithine + Carbamoyl phosphate => N-Acetyl-L-citrulline. Reaction R07245.
6. N-Acetyl-L-citrulline => L-Citrulline. N-Acetyl-L-citrulline + H2O <=> Acetate + L-Citrulline (R09107, EC 3.5.1.16). Catalysed by acetylornithine deacetylase: L6469_08425.
7. L-Citrulline + L-Aspartate => N-(L-Arginino)succinate. ATP + L-Citrulline + L-Aspartate <=> AMP + Diphosphate + N-(L-Arginino)succinate (R01954, EC 6.3.4.5). Catalysed by argininosuccinate synthase: L6469_08250.
8. N-(L-Arginino)succinate => L-Arginine + Fumarate. N-(L-Arginino)succinate <=> Fumarate + L-Arginine (R01086, EC 4.3.2.1). Catalysed by argininosuccinate lyase: argH (L6469_09455).

[Glycolysis, core module involving three-carbon compounds (module M00002, partly present)]
1. Glycerone phosphate <=> D-Glyceraldehyde 3-phosphate. Reaction R01015.
2. D-Glyceraldehyde 3-phosphate <=> 3-Phospho-D-glyceroyl phosphate. D-Glyceraldehyde 3-phosphate + Orthophosphate + NAD+ <=> 3-Phospho-D-glyceroyl phosphate + NADH + H+ (R01061, EC 1.2.1.12). Catalysed by glyceraldehyde 3-phosphate dehydrogenase (phosphorylating): gap (L6469_00495).
3. 3-Phospho-D-glyceroyl phosphate <=> 3-Phospho-D-glycerate. Reaction R01512.
4. 3-Phospho-D-glycerate <=> 2-Phospho-D-glycerate. 2-Phospho-D-glycerate <=> 3-Phospho-D-glycerate (R01518, EC 5.4.2.12). Catalysed by 2,3-bisphosphoglycerate-independent phosphoglycerate mutase: gpmI (L6469_08575); 2,3-bisphosphoglycerate-independent phosphoglycerate mutase: L6469_04925.
5. 2-Phospho-D-glycerate <=> Phosphoenolpyruvate. 2-Phospho-D-glycerate <=> Phosphoenolpyruvate + H2O (R00658, EC 4.2.1.11). Catalysed by enolase 1/2/3: eno (L6469_11605).
6. Phosphoenolpyruvate => Pyruvate. ATP + Pyruvate <=> ADP + Phosphoenolpyruvate (R00200, EC 2.7.1.40). Catalysed by pyruvate kinase: pyk (L6469_05030).

[Formaldehyde assimilation, ribulose monophosphate pathway (module M00345, partly present)]
1. D-Ribulose 5-phosphate + Formaldehyde <=> D-arabino-Hex-3-ulose 6-phosphate. Reaction R05338.
2. D-arabino-Hex-3-ulose 6-phosphate <=> D-Fructose 6-phosphate. Reaction R05339.
3. D-Fructose 6-phosphate <=> D-Fructose 1,6-bisphosphate. ATP + D-Fructose 6-phosphate <=> ADP + D-Fructose 1,6-bisphosphate (R00756, EC 2.7.1.11). Catalysed by 6-phosphofructokinase 1: pfkA (L6469_01475).
4. D-Fructose 1,6-bisphosphate <=> D-Glyceraldehyde 3-phosphate. D-Fructose 1,6-bisphosphate <=> Glycerone phosphate + D-Glyceraldehyde 3-phosphate (R01068, EC 4.1.2.13). Catalysed by fructose-bisphosphate aldolase, class II: L6469_07855.

[Further reactions]
* N-Succinyl-2-L-amino-6-oxoheptanedioate => N-Succinyl-LL-2,6-diaminoheptanedioate. N-Succinyl-LL-2,6-diaminoheptanedioate + 2-Oxoglutarate <=> N-Succinyl-2-L-amino-6-oxoheptanedioate + L-Glutamate (R04475, EC 2.6.1.17). Catalysed by acetylornithine/N-succinyldiaminopimelate aminotransferase: L6469_08260.
* 2-Dehydro-3-deoxy-D-arabino-heptonate 7-phosphate => 3-Dehydroquinate. 2-Dehydro-3-deoxy-D-arabino-heptonate 7-phosphate <=> 3-Dehydroquinate + Orthophosphate (R03083, EC 4.2.3.4). Catalysed by 3-dehydroquinate synthase: aroB (L6469_05990).
* 3-Dehydroquinate => 3-Dehydroshikimate. 3-Dehydroquinate <=> 3-Dehydroshikimate + H2O (R03084, EC 4.2.1.10). Catalysed by 3-dehydroquinate dehydratase II: aroQ (L6469_09320).
* 5-O-(1-Carboxyvinyl)-3-phosphoshikimate => Chorismate. 5-O-(1-Carboxyvinyl)-3-phosphoshikimate <=> Chorismate + Orthophosphate (R01714, EC 4.2.3.5). Catalysed by chorismate synthase: aroC (L6469_05445).
* L-Threonine => 2-Oxobutanoate. L-Threonine <=> 2-Oxobutanoate + Ammonia (R00996, EC 4.3.1.19). Catalysed by threonine dehydratase: ilvA (L6469_06860).
* L-Methionine => S-Adenosyl-L-methionine. Orthophosphate + Diphosphate + S-Adenosyl-L-methionine <=> ATP + L-Methionine + H2O (R00177, EC 2.5.1.6). Catalysed by S-adenosylmethionine synthetase: metK (L6469_09330).
* S-Adenosyl-L-homocysteine => S-Ribosyl-L-homocysteine. S-Adenosyl-L-homocysteine + H2O <=> S-Ribosyl-L-homocysteine + Adenine (R00194, EC 3.2.2.9). Catalysed by adenosylhomocysteine nucleosidase: L6469_07410.
* N-Acetylornithine => L-Ornithine. N-Acetylornithine + H2O <=> Acetate + L-Ornithine (R00669, EC 3.5.1.16). Catalysed by acetylornithine deacetylase: L6469_08425.
* D-Xylulose 5-phosphate <=> D-Ribulose 5-phosphate. D-Ribulose 5-phosphate <=> D-Xylulose 5-phosphate (R01529, EC 5.1.3.1). Catalysed by ribulose-phosphate 3-epimerase: rpe (L6469_00560).
* D-Ribulose 5-phosphate <=> D-Ribose 5-phosphate. D-Ribose 5-phosphate <=> D-Ribulose 5-phosphate (R01056, EC 5.3.1.6). Catalysed by ribose 5-phosphate isomerase B: rpiB (L6469_05020).
* O-Phospho-L-homoserine => L-Threonine. O-Phospho-L-homoserine + H2O <=> L-Threonine + Orthophosphate (R01466, EC 4.2.3.1). Catalysed by threonine synthase: thrC (L6469_04930).
* Phenylpyruvate => L-Phenylalanine. L-Phenylalanine + 2-Oxoglutarate <=> Phenylpyruvate + L-Glutamate (R00694, EC 2.6.1.1). Catalysed by aspartate aminotransferase: L6469_04865, L6469_07745.
* 3-(4-Hydroxyphenyl)pyruvate => L-Tyrosine. L-Tyrosine + 2-Oxoglutarate <=> 3-(4-Hydroxyphenyl)pyruvate + L-Glutamate (R00734, EC 2.6.1.1). Catalysed by aspartate aminotransferase: L6469_04865, L6469_07745.
* O-Acetyl-L-serine + Hydrogen sulfide => L-Cysteine. O-Acetyl-L-serine + Hydrogen sulfide <=> L-Cysteine + Acetate (R00897, EC 2.5.1.47). Catalysed by cysteine synthase: cysK (L6469_06555), cysK (L6469_11405).
* Pyruvate => Oxaloacetate. ATP + Pyruvate + HCO3- <=> ADP + Orthophosphate + Oxaloacetate (R00344, EC 6.4.1.1). Catalysed by pyruvate carboxylase subunit B: L6469_05910.
* alpha-Isopropylmalate => (2R,3S)-3-Isopropylmalate. (2R,3S)-3-Isopropylmalate <=> alpha-Isopropylmalate (R10170, EC 4.2.1.33). Catalysed by 3-isopropylmalate/(R)-2-methylmalate dehydratase large subunit: leuC; 3-isopropylmalate/(R)-2-methylmalate dehydratase small subunit: leuD.
* (2R,3S)-3-Isopropylmalate => 4-Methyl-2-oxopentanoate. (2R,3S)-3-Isopropylmalate + NAD+ <=> 4-Methyl-2-oxopentanoate + CO2 + NADH + H+ (R10052, EC 1.1.1.85). Catalysed by 3-isopropylmalate dehydrogenase: leuB.
* L-Aspartate <=> Oxaloacetate. L-Aspartate + 2-Oxoglutarate <=> Oxaloacetate + L-Glutamate (R00355, EC 2.6.1.1). Catalysed by aspartate aminotransferase: L6469_04865, L6469_07745.
* L-Aspartate => L-Asparagine. ATP + L-Aspartate + Ammonia <=> AMP + Diphosphate + L-Asparagine (R00483, EC 6.3.1.1). Catalysed by aspartate--ammonia ligase: asnA (L6469_05840).
* L-Aspartate => L-Asparagine. ATP + L-Aspartate + L-Glutamine + H2O <=> AMP + Diphosphate + L-Asparagine + L-Glutamate (R00578, EC 6.3.5.4). Catalysed by asparagine synthase (glutamine-hydrolysing): asnB (L6469_09885).
* L-Glutamate => L-Glutamine. ATP + L-Glutamate + Ammonia <=> ADP + Orthophosphate + L-Glutamine (R00253, EC 6.3.1.2). Catalysed by glutamine synthetase: L6469_09785, L6469_09855.
* L-Glutamine => L-Glutamate. 2 L-Glutamate + NADP+ <=> L-Glutamine + 2-Oxoglutarate + NADPH + H+ (R00114, EC 1.4.1.13). Catalysed by glutamate synthase (NADPH) large chain: gltB (L6469_09900).
* Glycine <=> L-Serine. 5,10-Methylenetetrahydrofolate + Glycine + H2O <=> Tetrahydrofolate + L-Serine (R00945, EC 2.1.2.1). Catalysed by glycine hydroxymethyltransferase: L6469_01265.
* L-Serine => Pyruvate. L-Serine <=> Pyruvate + Ammonia (R00220, EC 4.3.1.19). Catalysed by threonine dehydratase: ilvA.
* (S)-1-Pyrroline-5-carboxylate => L-Proline. L-Proline + NAD+ <=> (S)-1-Pyrroline-5-carboxylate + NADH + H+ (R01248, EC 1.5.1.2). Catalysed by pyrroline-5-carboxylate reductase: proC.
* O-Phospho-L-serine => L-Cysteine. O-Phospho-L-serine + Hydrogen sulfide <=> L-Cysteine + Orthophosphate (R07274, EC 2.5.1.47). Catalysed by cysteine synthase: cysK.
* L-Histidinol => L-Histidine. L-Histidinol + 2 NAD+ + H2O <=> L-Histidine + 2 NADH + 2 H+ (R01158, EC 1.1.1.23). Catalysed by histidinol dehydrogenase: hisD.

[Modules complete in this genome]
* Lysine biosynthesis, DAP dehydrogenase pathway, aspartate => lysine (M00526)
* Lysine biosynthesis, DAP aminotransferase pathway, aspartate => lysine (M00527)
* Valine/isoleucine biosynthesis, pyruvate => valine / 2-oxobutanoate => isoleucine (M00019)
* Serine biosynthesis, glycerate-3P => serine (M00020)
* Cysteine biosynthesis, serine => cysteine (M00021)
* Tryptophan biosynthesis, chorismate => tryptophan (M00023)
* Histidine biosynthesis, PRPP => histidine (M00026)
* Citrate cycle, first carbon oxidation, oxaloacetate => 2-oxoglutarate (M00010)
* Proline biosynthesis, glutamate => proline (M00015)
* Isoleucine biosynthesis, pyruvate => 2-oxobutanoate (M00535)
* Isoleucine biosynthesis, threonine => 2-oxobutanoate => isoleucine (M00570)
* Leucine biosynthesis, 2-oxoisovalerate => 2-oxoisocaproate (M00432)
